Reactions with no subsystem in Komagataella phaffii GS115 (part 58 of 129)
Subsystem of modelPP_PHO (edkerk/pcSecYeastSpecies), a genome-scale metabolic model of Komagataella phaffii GS115. It holds 18092 reactions and 849 genes.

9640. 3-hydroxyacyl-CoA dehydratase (3-hydroxyhexanoyl-CoA) (ECOAH2p_no_2_fwd)
   H2O + trans-Hex-2-enoyl-CoA => (S)-Hydroxyhexanoyl-CoA  (peroxisome)
   Genes: PAS_chr4_0338

9641. acetyl-CoA C-acyltransferase (hexanoyl-CoA) (r) (ACACT3rx_no_2_fwd)
   CoA + 3-Oxooctanoyl-CoA => Acetyl-CoA + Hexanoyl-CoA  (peroxisome)
   Genes: PAS_chr1-3_0016

9642. 3-hydroxyacyl-CoA dehydrogenase (3-oxooctanoyl-CoA) (HACD3x_no_2_fwd)
   NAD+ + (S)-Hydroxyoctanoyl-CoA => H+ + NADH + 3-Oxooctanoyl-CoA  (peroxisome)
   Genes: PAS_chr4_0988

9643. 3-hydroxyacyl-CoA dehydratase (3-hydroxyoctanoyl-CoA) (ECOAH3x_no_2_fwd)
   H2O + trans-Oct-2-enoyl-CoA => (S)-Hydroxyoctanoyl-CoA  (peroxisome)
   Genes: PAS_chr4_0338

9644. acetyl-CoA C-acetyltransferase (octanoyl-CoA), peroxisomal (ACACT4p_no_2_fwd)
   CoA + 3-Oxodecanoyl-CoA => Acetyl-CoA + Octanoyl-CoA  (peroxisome)
   Genes: PAS_chr2-1_0776

9645. acetyl-CoA C-acetyltransferase (octanoyl-CoA), peroxisomal (ACACT4p_no_3_fwd)
   CoA + 3-Oxodecanoyl-CoA => Acetyl-CoA + Octanoyl-CoA  (peroxisome)
   Genes: PAS_chr1-3_0016

9646. 3-hydroxyacyl-CoA dehydrogenase (3-oxodecanoyl-CoA), peroxisomal (HACD4p_no_1_fwd)
   H+ + NADH + 3-Oxodecanoyl-CoA => NAD+ + (S)-3-Hydroxydecanoyl-CoA  (peroxisome)
   Genes: PAS_chr4_0368

9647. 3-hydroxyacyl-CoA dehydrogenase (3-oxodecanoyl-CoA), peroxisomal (HACD4p_no_2_rvs)
   NAD+ + (S)-3-Hydroxydecanoyl-CoA => H+ + NADH + 3-Oxodecanoyl-CoA  (peroxisome)
   Genes: PAS_chr4_0988

9648. 3-hydroxyacyl-CoA dehydrogenase (3-oxodecanoyl-CoA), peroxisomal (HACD4p_no_2_fwd)
   H+ + NADH + 3-Oxodecanoyl-CoA => NAD+ + (S)-3-Hydroxydecanoyl-CoA  (peroxisome)
   Genes: PAS_chr4_0988

9649. 3-hydroxyacyl-CoA dehydrogenase (3-oxodecanoyl-CoA), peroxisomal (HACD4p_no_3_rvs)
   NAD+ + (S)-3-Hydroxydecanoyl-CoA => H+ + NADH + 3-Oxodecanoyl-CoA  (peroxisome)
   Genes: PAS_chr2-1_0776

9650. 3-hydroxyacyl-CoA dehydrogenase (3-oxodecanoyl-CoA), peroxisomal (HACD4p_no_3_fwd)
   H+ + NADH + 3-Oxodecanoyl-CoA => NAD+ + (S)-3-Hydroxydecanoyl-CoA  (peroxisome)
   Genes: PAS_chr2-1_0776

9651. acetyl-CoA C-acyltransferase (decanoyl-CoA), peroxisomal (ACACT5p_no_2_fwd)
   CoA + 3-Oxododecanoyl-CoA => Acetyl-CoA + Decanoyl-CoA  (peroxisome)
   Genes: PAS_chr2-1_0776

9652. acetyl-CoA C-acyltransferase (decanoyl-CoA), peroxisomal (ACACT5p_no_3_fwd)
   CoA + 3-Oxododecanoyl-CoA => Acetyl-CoA + Decanoyl-CoA  (peroxisome)
   Genes: PAS_chr1-3_0016

9653. 3-hydroxyacyl-CoA dehydrogenase (3-oxodecanoyl-CoA), peroxisomal (HACD5p_no_1_fwd)
   H+ + NADH + 3-Oxododecanoyl-CoA => NAD+ + (S)-3-Hydroxydodecanoyl-CoA  (peroxisome)
   Genes: PAS_chr4_0368

9654. 3-hydroxyacyl-CoA dehydrogenase (3-oxodecanoyl-CoA), peroxisomal (HACD5p_no_2_rvs)
   NAD+ + (S)-3-Hydroxydodecanoyl-CoA => H+ + NADH + 3-Oxododecanoyl-CoA  (peroxisome)
   Genes: PAS_chr4_0988

9655. 3-hydroxyacyl-CoA dehydrogenase (3-oxodecanoyl-CoA), peroxisomal (HACD5p_no_2_fwd)
   H+ + NADH + 3-Oxododecanoyl-CoA => NAD+ + (S)-3-Hydroxydodecanoyl-CoA  (peroxisome)
   Genes: PAS_chr4_0988

9656. 3-hydroxyacyl-CoA dehydrogenase (3-oxodecanoyl-CoA), peroxisomal (HACD5p_no_3_rvs)
   NAD+ + (S)-3-Hydroxydodecanoyl-CoA => H+ + NADH + 3-Oxododecanoyl-CoA  (peroxisome)
   Genes: PAS_chr2-1_0776

9657. 3-hydroxyacyl-CoA dehydrogenase (3-oxodecanoyl-CoA), peroxisomal (HACD5p_no_3_fwd)
   H+ + NADH + 3-Oxododecanoyl-CoA => NAD+ + (S)-3-Hydroxydodecanoyl-CoA  (peroxisome)
   Genes: PAS_chr2-1_0776

9658. acetyl-CoA C-acetyltransferase (dodecanoyl), peroxisomal (ACACT6p_no_2_fwd)
   CoA + 3-Oxotetradecanoyl-CoA => Acetyl-CoA + Dodecanoyl-CoA  (peroxisome)
   Genes: PAS_chr2-1_0776

9659. acetyl-CoA C-acetyltransferase (dodecanoyl), peroxisomal (ACACT6p_no_3_fwd)
   CoA + 3-Oxotetradecanoyl-CoA => Acetyl-CoA + Dodecanoyl-CoA  (peroxisome)
   Genes: PAS_chr1-3_0016

9660. 3-Hydroxyacyl-CoA dehydrogenase (3-oxotetradecanoyl-CoA), peroxisomal (HACD6p_no_1_fwd)
   H+ + NADH + 3-Oxotetradecanoyl-CoA => NAD+ + (S)-3-Hydroxytetradecanoyl-CoA  (peroxisome)
   Genes: PAS_chr4_0368

9661. 3-Hydroxyacyl-CoA dehydrogenase (3-oxotetradecanoyl-CoA), peroxisomal (HACD6p_no_2_rvs)
   NAD+ + (S)-3-Hydroxytetradecanoyl-CoA => H+ + NADH + 3-Oxotetradecanoyl-CoA  (peroxisome)
   Genes: PAS_chr4_0988

9662. 3-Hydroxyacyl-CoA dehydrogenase (3-oxotetradecanoyl-CoA), peroxisomal (HACD6p_no_2_fwd)
   H+ + NADH + 3-Oxotetradecanoyl-CoA => NAD+ + (S)-3-Hydroxytetradecanoyl-CoA  (peroxisome)
   Genes: PAS_chr4_0988

9663. 3-Hydroxyacyl-CoA dehydrogenase (3-oxotetradecanoyl-CoA), peroxisomal (HACD6p_no_3_rvs)
   NAD+ + (S)-3-Hydroxytetradecanoyl-CoA => H+ + NADH + 3-Oxotetradecanoyl-CoA  (peroxisome)
   Genes: PAS_chr2-1_0776

9664. 3-Hydroxyacyl-CoA dehydrogenase (3-oxotetradecanoyl-CoA), peroxisomal (HACD6p_no_3_fwd)
   H+ + NADH + 3-Oxotetradecanoyl-CoA => NAD+ + (S)-3-Hydroxytetradecanoyl-CoA  (peroxisome)
   Genes: PAS_chr2-1_0776

9665. acetyl-CoA acyltransferase (tetradecanoyl-CoA), peroxisomal (ACACT7p_no_2_fwd)
   CoA + 3-Oxohexadecanoyl-CoA => Acetyl-CoA + Tetradecanoyl-CoA  (peroxisome)
   Genes: PAS_chr2-1_0776

9666. acetyl-CoA acyltransferase (tetradecanoyl-CoA), peroxisomal (ACACT7p_no_3_fwd)
   CoA + 3-Oxohexadecanoyl-CoA => Acetyl-CoA + Tetradecanoyl-CoA  (peroxisome)
   Genes: PAS_chr1-3_0016

9667. 3-hydroxyacyl-CoA dehydrogenase (3-oxohexadecanoyl-CoA), peroxisomal (HACD7p_no_1_fwd)
   H+ + NADH + 3-Oxohexadecanoyl-CoA => NAD+ + (S)-3-Hydroxyhexadecanoyl-CoA  (peroxisome)
   Genes: PAS_chr4_0368

9668. 3-hydroxyacyl-CoA dehydrogenase (3-oxohexadecanoyl-CoA), peroxisomal (HACD7p_no_2_rvs)
   NAD+ + (S)-3-Hydroxyhexadecanoyl-CoA => H+ + NADH + 3-Oxohexadecanoyl-CoA  (peroxisome)
   Genes: PAS_chr4_0988

9669. 3-hydroxyacyl-CoA dehydrogenase (3-oxohexadecanoyl-CoA), peroxisomal (HACD7p_no_2_fwd)
   H+ + NADH + 3-Oxohexadecanoyl-CoA => NAD+ + (S)-3-Hydroxyhexadecanoyl-CoA  (peroxisome)
   Genes: PAS_chr4_0988

9670. 3-hydroxyacyl-CoA dehydrogenase (3-oxohexadecanoyl-CoA), peroxisomal (HACD7p_no_3_rvs)
   NAD+ + (S)-3-Hydroxyhexadecanoyl-CoA => H+ + NADH + 3-Oxohexadecanoyl-CoA  (peroxisome)
   Genes: PAS_chr2-1_0776

9671. 3-hydroxyacyl-CoA dehydrogenase (3-oxohexadecanoyl-CoA), peroxisomal (HACD7p_no_3_fwd)
   H+ + NADH + 3-Oxohexadecanoyl-CoA => NAD+ + (S)-3-Hydroxyhexadecanoyl-CoA  (peroxisome)
   Genes: PAS_chr2-1_0776

9672. acetyl-CoA acyltransferase (hexadecanoyl-CoA), peroxisomal (ACACT8p_no_2_fwd)
   CoA + 3-Oxooctadecanoyl-CoA => Acetyl-CoA + Palmitoyl-CoA  (peroxisome)
   Genes: PAS_chr2-1_0776

9673. acetyl-CoA acyltransferase (hexadecanoyl-CoA), peroxisomal (ACACT8p_no_3_fwd)
   CoA + 3-Oxooctadecanoyl-CoA => Acetyl-CoA + Palmitoyl-CoA  (peroxisome)
   Genes: PAS_chr1-3_0016

9674. 3-hydroxyacyl-CoA dehydrogenase (3-oxooctadecanoyl-CoA), peroxisomal (HACD8p_no_1_fwd)
   H+ + NADH + 3-Oxooctadecanoyl-CoA => NAD+ + (S)-3-Hydroxyoctadecanoyl-CoA  (peroxisome)
   Genes: PAS_chr4_0368

9675. 3-hydroxyacyl-CoA dehydrogenase (3-oxooctadecanoyl-CoA), peroxisomal (HACD8p_no_2_rvs)
   NAD+ + (S)-3-Hydroxyoctadecanoyl-CoA => H+ + NADH + 3-Oxooctadecanoyl-CoA  (peroxisome)
   Genes: PAS_chr4_0988

9676. 3-hydroxyacyl-CoA dehydrogenase (3-oxooctadecanoyl-CoA), peroxisomal (HACD8p_no_2_fwd)
   H+ + NADH + 3-Oxooctadecanoyl-CoA => NAD+ + (S)-3-Hydroxyoctadecanoyl-CoA  (peroxisome)
   Genes: PAS_chr4_0988

9677. 3-hydroxyacyl-CoA dehydrogenase (3-oxooctadecanoyl-CoA), peroxisomal (HACD8p_no_3_rvs)
   NAD+ + (S)-3-Hydroxyoctadecanoyl-CoA => H+ + NADH + 3-Oxooctadecanoyl-CoA  (peroxisome)
   Genes: PAS_chr2-1_0776

9678. 3-hydroxyacyl-CoA dehydrogenase (3-oxooctadecanoyl-CoA), peroxisomal (HACD8p_no_3_fwd)
   H+ + NADH + 3-Oxooctadecanoyl-CoA => NAD+ + (S)-3-Hydroxyoctadecanoyl-CoA  (peroxisome)
   Genes: PAS_chr2-1_0776

9679. fatty-acid--CoA ligase (octadecenoate) (FACOAL181p_no_1_fwd)
   CoA + ATP + octadecenoate => Diphosphate + AMP + Octadecenoyl-CoA  (peroxisome)
   Genes: PAS_chr4_0352

9680. peroxisomal acyl-CoA thioesterase (C18:1) (PTE181x_no_1_fwd)
   H2O + Octadecenoyl-CoA => CoA + H+ + octadecenoate  (peroxisome)
   Genes: PAS_chr2-1_0545

9681. fatty-acid--CoA ligase (octadecenoate) (FACOAL181p_no_2_fwd)
   CoA + ATP + octadecenoate => Diphosphate + AMP + Octadecenoyl-CoA  (peroxisome)
   Genes: PAS_chr2-1_0545

9682. Fatty acid oxidation (FAO181p_even_no_1_fwd)
   8 Oxygen + 8 H2O + 8 CoA + 8 NAD+ + NADPH + Octadecenoyl-CoA => 8 H2O2 + 9 Acetyl-CoA + 7 H+ + 8 NADH + NADP  (peroxisome)
   Genes: PAS_chr1-4_0538

9683. Fatty acid oxidation (FAO181p_even_no_2_fwd)
   8 Oxygen + 8 H2O + 8 CoA + 8 NAD+ + NADPH + Octadecenoyl-CoA => 8 H2O2 + 9 Acetyl-CoA + 7 H+ + 8 NADH + NADP  (peroxisome)
   Genes: PAS_chr1-4_0663

9684. Fatty acid oxidation (FAO181p_even_no_3_fwd)
   8 Oxygen + 8 H2O + 8 CoA + 8 NAD+ + NADPH + Octadecenoyl-CoA => 8 H2O2 + 9 Acetyl-CoA + 7 H+ + 8 NADH + NADP  (peroxisome)
   Genes: PAS_chr3_0975

9685. Fatty acid oxidation (FAO181p_even_no_4_fwd)
   8 Oxygen + 8 H2O + 8 CoA + 8 NAD+ + NADPH + Octadecenoyl-CoA => 8 H2O2 + 9 Acetyl-CoA + 7 H+ + 8 NADH + NADP  (peroxisome)
   Genes: PAS_chr2-2_0267

9686. Fatty acid oxidation (FAO181p_even_no_5_fwd)
   8 Oxygen + 8 H2O + 8 CoA + 8 NAD+ + NADPH + Octadecenoyl-CoA => 8 H2O2 + 9 Acetyl-CoA + 7 H+ + 8 NADH + NADP  (peroxisome)
   Genes: PAS_chr2-1_0776

9687. Fatty acid oxidation (FAO181p_odd_no_1_fwd)
   7 Oxygen + 8 H2O + 8 CoA + 8 NAD+ + Octadecenoyl-CoA => 7 H2O2 + 9 Acetyl-CoA + 8 H+ + 8 NADH  (peroxisome)
   Genes: PAS_chr1-4_0538

9688. Fatty acid oxidation (FAO181p_odd_no_2_fwd)
   7 Oxygen + 8 H2O + 8 CoA + 8 NAD+ + Octadecenoyl-CoA => 7 H2O2 + 9 Acetyl-CoA + 8 H+ + 8 NADH  (peroxisome)
   Genes: PAS_chr1-4_0663

9689. Fatty acid oxidation (FAO181p_odd_no_3_fwd)
   7 Oxygen + 8 H2O + 8 CoA + 8 NAD+ + Octadecenoyl-CoA => 7 H2O2 + 9 Acetyl-CoA + 8 H+ + 8 NADH  (peroxisome)
   Genes: PAS_chr2-2_0267

9690. Fatty acid oxidation (FAO181p_odd_no_4_fwd)
   7 Oxygen + 8 H2O + 8 CoA + 8 NAD+ + Octadecenoyl-CoA => 7 H2O2 + 9 Acetyl-CoA + 8 H+ + 8 NADH  (peroxisome)
   Genes: PAS_chr2-1_0776

9691. fatty-acid--CoA ligase (octadecynoate) (FACOAL182p_no_1_fwd)
   CoA + ATP + octadecadienoate => Diphosphate + AMP + Octadecynoyl-CoA  (peroxisome)
   Genes: PAS_chr4_0352

9692. peroxisomal acyl-CoA thioesterase (C18:2) (PTE182x_no_1_fwd)
   H2O + Octadecynoyl-CoA => CoA + H+ + octadecadienoate  (peroxisome)
   Genes: PAS_chr2-1_0545

9693. fatty-acid--CoA ligase (octadecynoate) (FACOAL182p_no_2_fwd)
   CoA + ATP + octadecadienoate => Diphosphate + AMP + Octadecynoyl-CoA  (peroxisome)
   Genes: PAS_chr2-1_0545

9694. Fatty acid oxidation (FAO182p_even_even_no_1_fwd)
   8 Oxygen + 8 H2O + 8 CoA + 8 NAD+ + Octadecynoyl-CoA + 2 NADPH => 8 H2O2 + 9 Acetyl-CoA + 6 H+ + 8 NADH + 2 NADP  (peroxisome)
   Genes: PAS_chr1-4_0538

9695. Fatty acid oxidation (FAO182p_even_even_no_2_fwd)
   8 Oxygen + 8 H2O + 8 CoA + 8 NAD+ + Octadecynoyl-CoA + 2 NADPH => 8 H2O2 + 9 Acetyl-CoA + 6 H+ + 8 NADH + 2 NADP  (peroxisome)
   Genes: PAS_chr1-4_0663

9696. Fatty acid oxidation (FAO182p_even_even_no_3_fwd)
   8 Oxygen + 8 H2O + 8 CoA + 8 NAD+ + Octadecynoyl-CoA + 2 NADPH => 8 H2O2 + 9 Acetyl-CoA + 6 H+ + 8 NADH + 2 NADP  (peroxisome)
   Genes: PAS_chr3_0975

9697. Fatty acid oxidation (FAO182p_even_even_no_4_fwd)
   8 Oxygen + 8 H2O + 8 CoA + 8 NAD+ + Octadecynoyl-CoA + 2 NADPH => 8 H2O2 + 9 Acetyl-CoA + 6 H+ + 8 NADH + 2 NADP  (peroxisome)
   Genes: PAS_chr2-2_0267

9698. Fatty acid oxidation (FAO182p_even_even_no_5_fwd)
   8 Oxygen + 8 H2O + 8 CoA + 8 NAD+ + Octadecynoyl-CoA + 2 NADPH => 8 H2O2 + 9 Acetyl-CoA + 6 H+ + 8 NADH + 2 NADP  (peroxisome)
   Genes: PAS_chr2-1_0776

9699. Fatty acid oxidation (FAO182p_even_odd_no_1_fwd)
   7 Oxygen + 8 H2O + 8 CoA + 8 NAD+ + Octadecynoyl-CoA + NADPH => 7 H2O2 + 9 Acetyl-CoA + 7 H+ + 8 NADH + NADP  (peroxisome)
   Genes: PAS_chr1-4_0538

9700. Fatty acid oxidation (FAO182p_even_odd_no_2_fwd)
   7 Oxygen + 8 H2O + 8 CoA + 8 NAD+ + Octadecynoyl-CoA + NADPH => 7 H2O2 + 9 Acetyl-CoA + 7 H+ + 8 NADH + NADP  (peroxisome)
   Genes: PAS_chr1-4_0663

9701. Fatty acid oxidation (FAO182p_even_odd_no_3_fwd)
   7 Oxygen + 8 H2O + 8 CoA + 8 NAD+ + Octadecynoyl-CoA + NADPH => 7 H2O2 + 9 Acetyl-CoA + 7 H+ + 8 NADH + NADP  (peroxisome)
   Genes: PAS_chr3_0975

9702. Fatty acid oxidation (FAO182p_even_odd_no_4_fwd)
   7 Oxygen + 8 H2O + 8 CoA + 8 NAD+ + Octadecynoyl-CoA + NADPH => 7 H2O2 + 9 Acetyl-CoA + 7 H+ + 8 NADH + NADP  (peroxisome)
   Genes: PAS_chr2-2_0267

9703. Fatty acid oxidation (FAO182p_even_odd_no_5_fwd)
   7 Oxygen + 8 H2O + 8 CoA + 8 NAD+ + Octadecynoyl-CoA + NADPH => 7 H2O2 + 9 Acetyl-CoA + 7 H+ + 8 NADH + NADP  (peroxisome)
   Genes: PAS_chr2-1_0776

9704. Fatty acid oxidation (FAO182p_odd_odd_no_1_fwd)
   6 Oxygen + 8 H2O + 8 CoA + 8 NAD+ + Octadecynoyl-CoA => 6 H2O2 + 9 Acetyl-CoA + 8 H+ + 8 NADH  (peroxisome)
   Genes: PAS_chr1-4_0538

9705. Fatty acid oxidation (FAO182p_odd_odd_no_2_fwd)
   6 Oxygen + 8 H2O + 8 CoA + 8 NAD+ + Octadecynoyl-CoA => 6 H2O2 + 9 Acetyl-CoA + 8 H+ + 8 NADH  (peroxisome)
   Genes: PAS_chr1-4_0663

9706. Fatty acid oxidation (FAO182p_odd_odd_no_3_fwd)
   6 Oxygen + 8 H2O + 8 CoA + 8 NAD+ + Octadecynoyl-CoA => 6 H2O2 + 9 Acetyl-CoA + 8 H+ + 8 NADH  (peroxisome)
   Genes: PAS_chr2-2_0267

9707. Fatty acid oxidation (FAO182p_odd_odd_no_4_fwd)
   6 Oxygen + 8 H2O + 8 CoA + 8 NAD+ + Octadecynoyl-CoA => 6 H2O2 + 9 Acetyl-CoA + 8 H+ + 8 NADH  (peroxisome)
   Genes: PAS_chr2-1_0776

9708. fatty-acid--CoA ligase (octadecatrienoate) (FACOAL183p_no_1_fwd)
   CoA + ATP + (9Z,12Z,15Z)-Octadecatrienoic acid => Diphosphate + AMP + (9Z,12Z,15Z)-Octadecatrienoyl-CoA  (peroxisome)
   Genes: PAS_chr4_0352

9709. peroxisomal acyl-CoA thioesterase (C18:3) (PTE183x_no_1_fwd)
   H2O + (9Z,12Z,15Z)-Octadecatrienoyl-CoA => CoA + H+ + (9Z,12Z,15Z)-Octadecatrienoic acid  (peroxisome)
   Genes: PAS_chr2-1_0545

9710. fatty-acid--CoA ligase (octadecatrienoate) (FACOAL183p_no_2_fwd)
   CoA + ATP + (9Z,12Z,15Z)-Octadecatrienoic acid => Diphosphate + AMP + (9Z,12Z,15Z)-Octadecatrienoyl-CoA  (peroxisome)
   Genes: PAS_chr2-1_0545

9711. peroxisomal acyl-CoA thioesterase (C14:1) (PTE141x_no_1_fwd)
   H2O + Tetradecenoyl-CoA => CoA + H+ + tetradecenoate  (peroxisome)
   Genes: PAS_chr2-1_0545

9712. fatty-acid--CoA ligase (tetradecenoate), peroxisomal (FACOAL141p_no_1_fwd)
   CoA + ATP + tetradecenoate => Diphosphate + AMP + Tetradecenoyl-CoA  (peroxisome)
   Genes: PAS_chr4_0352

9713. fatty acid oxidation (FAO141p_even_no_1_fwd)
   6 Oxygen + 6 H2O + 6 CoA + 6 NAD+ + NADPH + Tetradecenoyl-CoA => 6 H2O2 + 7 Acetyl-CoA + 5 H+ + 6 NADH + NADP  (peroxisome)
   Genes: PAS_chr1-4_0538

9714. fatty acid oxidation (FAO141p_even_no_2_fwd)
   6 Oxygen + 6 H2O + 6 CoA + 6 NAD+ + NADPH + Tetradecenoyl-CoA => 6 H2O2 + 7 Acetyl-CoA + 5 H+ + 6 NADH + NADP  (peroxisome)
   Genes: PAS_chr1-4_0663

9715. fatty acid oxidation (FAO141p_even_no_3_fwd)
   6 Oxygen + 6 H2O + 6 CoA + 6 NAD+ + NADPH + Tetradecenoyl-CoA => 6 H2O2 + 7 Acetyl-CoA + 5 H+ + 6 NADH + NADP  (peroxisome)
   Genes: PAS_chr3_0975

9716. fatty acid oxidation (FAO141p_even_no_4_fwd)
   6 Oxygen + 6 H2O + 6 CoA + 6 NAD+ + NADPH + Tetradecenoyl-CoA => 6 H2O2 + 7 Acetyl-CoA + 5 H+ + 6 NADH + NADP  (peroxisome)
   Genes: PAS_chr2-2_0267

9717. fatty acid oxidation (FAO141p_even_no_5_fwd)
   6 Oxygen + 6 H2O + 6 CoA + 6 NAD+ + NADPH + Tetradecenoyl-CoA => 6 H2O2 + 7 Acetyl-CoA + 5 H+ + 6 NADH + NADP  (peroxisome)
   Genes: PAS_chr2-1_0776

9718. Fatty acid oxidation (FAO141p_odd_no_1_fwd)
   5 Oxygen + 6 H2O + 6 CoA + 6 NAD+ + Tetradecenoyl-CoA => 5 H2O2 + 7 Acetyl-CoA + 6 H+ + 6 NADH  (peroxisome)
   Genes: PAS_chr1-4_0538

9719. Fatty acid oxidation (FAO141p_odd_no_2_fwd)
   5 Oxygen + 6 H2O + 6 CoA + 6 NAD+ + Tetradecenoyl-CoA => 5 H2O2 + 7 Acetyl-CoA + 6 H+ + 6 NADH  (peroxisome)
   Genes: PAS_chr1-4_0663

9720. Fatty acid oxidation (FAO141p_odd_no_3_fwd)
   5 Oxygen + 6 H2O + 6 CoA + 6 NAD+ + Tetradecenoyl-CoA => 5 H2O2 + 7 Acetyl-CoA + 6 H+ + 6 NADH  (peroxisome)
   Genes: PAS_chr2-2_0267

9721. Fatty acid oxidation (FAO141p_odd_no_4_fwd)
   5 Oxygen + 6 H2O + 6 CoA + 6 NAD+ + Tetradecenoyl-CoA => 5 H2O2 + 7 Acetyl-CoA + 6 H+ + 6 NADH  (peroxisome)
   Genes: PAS_chr2-1_0776

9722. peroxisomal acyl-CoA thioesterase (C16:1) (PTE161x_no_1_fwd)
   H2O + Hexadecenoyl-CoA => CoA + H+ + Hexadecenoate  (peroxisome)
   Genes: PAS_chr2-1_0545

9723. fatty-acid--CoA ligase (hexadecenoate), peroxisomal (FACOAL161p_no_1_fwd)
   CoA + ATP + Hexadecenoate => Diphosphate + AMP + Hexadecenoyl-CoA  (peroxisome)
   Genes: PAS_chr4_0352

9724. Fatty acid oxidation (FAO161p_even_no_1_fwd)
   7 Oxygen + 7 H2O + 7 CoA + 7 NAD+ + NADPH + Hexadecenoyl-CoA => 7 H2O2 + 8 Acetyl-CoA + 6 H+ + 7 NADH + NADP  (peroxisome)
   Genes: PAS_chr1-4_0538

9725. Fatty acid oxidation (FAO161p_even_no_2_fwd)
   7 Oxygen + 7 H2O + 7 CoA + 7 NAD+ + NADPH + Hexadecenoyl-CoA => 7 H2O2 + 8 Acetyl-CoA + 6 H+ + 7 NADH + NADP  (peroxisome)
   Genes: PAS_chr1-4_0663

9726. Fatty acid oxidation (FAO161p_even_no_3_fwd)
   7 Oxygen + 7 H2O + 7 CoA + 7 NAD+ + NADPH + Hexadecenoyl-CoA => 7 H2O2 + 8 Acetyl-CoA + 6 H+ + 7 NADH + NADP  (peroxisome)
   Genes: PAS_chr3_0975

9727. Fatty acid oxidation (FAO161p_even_no_4_fwd)
   7 Oxygen + 7 H2O + 7 CoA + 7 NAD+ + NADPH + Hexadecenoyl-CoA => 7 H2O2 + 8 Acetyl-CoA + 6 H+ + 7 NADH + NADP  (peroxisome)
   Genes: PAS_chr2-2_0267

9728. Fatty acid oxidation (FAO161p_even_no_5_fwd)
   7 Oxygen + 7 H2O + 7 CoA + 7 NAD+ + NADPH + Hexadecenoyl-CoA => 7 H2O2 + 8 Acetyl-CoA + 6 H+ + 7 NADH + NADP  (peroxisome)
   Genes: PAS_chr2-1_0776

9729. Fatty acid oxidation (FAO161p_odd_no_1_fwd)
   6 Oxygen + 7 H2O + 7 CoA + 7 NAD+ + Hexadecenoyl-CoA => 6 H2O2 + 8 Acetyl-CoA + 7 H+ + 7 NADH  (peroxisome)
   Genes: PAS_chr1-4_0538

9730. Fatty acid oxidation (FAO161p_odd_no_2_fwd)
   6 Oxygen + 7 H2O + 7 CoA + 7 NAD+ + Hexadecenoyl-CoA => 6 H2O2 + 8 Acetyl-CoA + 7 H+ + 7 NADH  (peroxisome)
   Genes: PAS_chr1-4_0663

9731. Fatty acid oxidation (FAO161p_odd_no_3_fwd)
   6 Oxygen + 7 H2O + 7 CoA + 7 NAD+ + Hexadecenoyl-CoA => 6 H2O2 + 8 Acetyl-CoA + 7 H+ + 7 NADH  (peroxisome)
   Genes: PAS_chr2-2_0267

9732. Fatty acid oxidation (FAO161p_odd_no_4_fwd)
   6 Oxygen + 7 H2O + 7 CoA + 7 NAD+ + Hexadecenoyl-CoA => 6 H2O2 + 8 Acetyl-CoA + 7 H+ + 7 NADH  (peroxisome)
   Genes: PAS_chr2-1_0776

9733. peroxisomal acyl-CoA thioesterase (c26:0) (PTE260x_no_1_fwd)
   H2O + Hexacosanoyl-CoA => CoA + H+ + hexacosanoate  (peroxisome)
   Genes: PAS_chr2-1_0545

9734. fatty-acid--CoA ligase (n-C26:0), peroxisomal (FACOAL260p_no_1_fwd)
   CoA + ATP + hexacosanoate => Diphosphate + AMP + Hexacosanoyl-CoA  (peroxisome)
   Genes: PAS_chr1-4_0080

9735. acyl-CoA oxidase (hexacanoyl-CoA), peroxisomal (ACOAO9p_no_1_fwd)
   Oxygen + Hexacosanoyl-CoA => H2O2 + trans-hexacosa-2-enoyl-CoA  (peroxisome)
   Genes: PAS_chr1-4_0538

9736. 3-hydroxyacyl-CoA dehydratase (3-hydroxyhexacosyl-CoA), peroxisomal (ECOAH11p_no_1_rvs)
   H2O + trans-hexacosa-2-enoyl-CoA => (S)-3-Hydroxyhexacosyl-CoA  (peroxisome)
   Genes: PAS_chr2-1_0776

9737. 3-hydroxyacyl-CoA dehydratase (3-hydroxyhexacosyl-CoA), peroxisomal (ECOAH11p_no_1_fwd)
   (S)-3-Hydroxyhexacosyl-CoA => H2O + trans-hexacosa-2-enoyl-CoA  (peroxisome)
   Genes: PAS_chr2-1_0776

9738. 3-hydroxyacyl-CoA dehydratase (3-hydroxyhexacosyl-CoA), peroxisomal (ECOAH11p_no_2_rvs)
   H2O + trans-hexacosa-2-enoyl-CoA => (S)-3-Hydroxyhexacosyl-CoA  (peroxisome)
   Genes: PAS_chr4_0338

9739. 3-hydroxyacyl-CoA dehydratase (3-hydroxyhexacosyl-CoA), peroxisomal (ECOAH11p_no_2_fwd)
   (S)-3-Hydroxyhexacosyl-CoA => H2O + trans-hexacosa-2-enoyl-CoA  (peroxisome)
   Genes: PAS_chr4_0338

9740. 3-hydroxyacyl-CoA dehydrogenase (3-oxohexacosyl-CoA), peroxisomal (HACD10p_no_1_fwd)
   NAD+ + (S)-3-Hydroxyhexacosyl-CoA => H+ + NADH + 3-Oxohexacosyl-CoA  (peroxisome)
   Genes: PAS_chr4_0368

9741. acetyl-CoA acyltransferase (tetracosanoyl-CoA), peroxisomal (ACACT9p_no_1_fwd)
   CoA + 3-Oxohexacosyl-CoA => Acetyl-CoA + Tetracosanoyl-CoA  (peroxisome)
   Genes: PAS_chr2-2_0267

9742. peroxisomal acyl-CoA thioesterase (PTE12x_no_1_fwd)
   H2O + Tetracosanoyl-CoA => CoA + H+ + tetracosanoate  (peroxisome)
   Genes: PAS_chr2-1_0545

9743. fatty-acid--CoA ligase (n-C24:0), peroxisomal (FACOAL240p_no_1_fwd)
   CoA + ATP + tetracosanoate => Diphosphate + AMP + Tetracosanoyl-CoA  (peroxisome)
   Genes: PAS_chr1-4_0080

9744. Docosanoyl-CoA[x]:oxygen 2-oxidoreductase (ACOAO24p_no_1_fwd)
   Oxygen + Tetracosanoyl-CoA => H2O2 + trans-Tetracosa-2-enoyl-CoA  (peroxisome)
   Genes: PAS_chr1-4_0538

9745. 3-hydroxyacyl-CoA dehydratase (3-hydroxyisobutyryl-CoA) (mitochondria) (ECOAH12p_no_1_fwd)
   H2O + trans-Tetracosa-2-enoyl-CoA => 3-Hydroxytetracosanoyl-CoA  (peroxisome)
   Genes: PAS_chr4_0338

9746. (S)-3-Hydroxydocosanoyl-CoA:NAD+ oxidoreductase (HACDp24_no_1_fwd)
   NAD+ + 3-Hydroxytetracosanoyl-CoA => H+ + NADH + 3-oxotetracosanoyl-CoA  (peroxisome)
   Genes: PAS_chr4_0368

9747. Docosanoyl-CoA:acetyl-CoA C-acyltransferase (KATp24_no_1_fwd)
   CoA + 3-oxotetracosanoyl-CoA => Acetyl-CoA + Docosanoyl-CoA  (peroxisome)
   Genes: PAS_chr1-4_0538

9748. Docosanoyl-CoA[x]:oxygen 2-oxidoreductase (ACOAO22p_no_1_fwd)
   Oxygen + Docosanoyl-CoA => H2O2 + trans-Docosa-2-enoyl-CoA  (peroxisome)
   Genes: PAS_chr1-4_0538

9749. (S)-3-Hydroxydocosanoyl-CoA hydro-lyase (ECOAH10p_no_1_fwd)
   H2O + trans-Docosa-2-enoyl-CoA => 3-Hydroxydocosanoyl-CoA  (peroxisome)
   Genes: PAS_chr4_0338

9750. (S)-3-Hydroxydocosanoyl-CoA:NAD+ oxidoreductase (HACDp22_no_1_fwd)
   NAD+ + 3-Hydroxydocosanoyl-CoA => H+ + NADH + 3-oxodocosanoyl-CoA  (peroxisome)
   Genes: PAS_chr4_0368

9751. Docosanoyl-CoA:acetyl-CoA C-acyltransferase (KATp22_no_1_fwd)
   CoA + 3-oxodocosanoyl-CoA => Acetyl-CoA + Eicosanoyl-CoA  (peroxisome)
   Genes: PAS_chr1-4_0538

9752. Eicosanoyl-CoA:oxygen 2-oxidoreductase (ACOAO20p_no_1_fwd)
   Oxygen + Eicosanoyl-CoA => H2O2 + trans-Eicosa-2-enoyl-CoA  (peroxisome)
   Genes: PAS_chr1-4_0538

9753. (S)-3-Hydroxyeicosanoyl-CoA hydro-lyase (ECOAH9p_no_1_fwd)
   H2O + trans-Eicosa-2-enoyl-CoA => 3-Hydroxyeicosanoyl-CoA  (peroxisome)
   Genes: PAS_chr4_0338

9754. (S)-3-Hydroxyeicosanoyl-CoA:NAD+ oxidoreductase (HACDp20_no_1_fwd)
   NAD+ + 3-Hydroxyeicosanoyl-CoA => H+ + NADH + 3-oxoicosanoyl-CoA  (peroxisome)
   Genes: PAS_chr4_0368

9755. Eicosanoyl-CoA:acetyl-CoA C-acyltransferase (KATp20_no_1_fwd)
   CoA + 3-oxoicosanoyl-CoA => Acetyl-CoA + Stearoyl-CoA  (peroxisome)
   Genes: PAS_chr1-4_0538

9756. (S)-3-Hydroxyeicosanoyl-CoA:NAD+ oxidoreductase (HACDp20_no_2_fwd)
   NAD+ + 3-Hydroxyeicosanoyl-CoA => H+ + NADH + 3-oxoicosanoyl-CoA  (peroxisome)
   Genes: PAS_chr4_0988

9757. (S)-3-Hydroxydocosanoyl-CoA:NAD+ oxidoreductase (HACDp22_no_2_fwd)
   NAD+ + 3-Hydroxydocosanoyl-CoA => H+ + NADH + 3-oxodocosanoyl-CoA  (peroxisome)
   Genes: PAS_chr4_0988

9758. (S)-3-Hydroxydocosanoyl-CoA:NAD+ oxidoreductase (HACDp24_no_2_fwd)
   NAD+ + 3-Hydroxytetracosanoyl-CoA => H+ + NADH + 3-oxotetracosanoyl-CoA  (peroxisome)
   Genes: PAS_chr4_0988

9759. acetyl-CoA acyltransferase (tetracosanoyl-CoA), peroxisomal (ACACT9p_no_2_fwd)
   CoA + 3-Oxohexacosyl-CoA => Acetyl-CoA + Tetracosanoyl-CoA  (peroxisome)
   Genes: PAS_chr2-1_0776

9760. acetyl-CoA acyltransferase (tetracosanoyl-CoA), peroxisomal (ACACT9p_no_3_fwd)
   CoA + 3-Oxohexacosyl-CoA => Acetyl-CoA + Tetracosanoyl-CoA  (peroxisome)
   Genes: PAS_chr1-3_0016

9761. 3-hydroxyacyl-CoA dehydrogenase (3-oxohexacosyl-CoA), peroxisomal (HACD10p_no_1_rvs)
   H+ + NADH + 3-Oxohexacosyl-CoA => NAD+ + (S)-3-Hydroxyhexacosyl-CoA  (peroxisome)
   Genes: PAS_chr4_0368

9762. 3-hydroxyacyl-CoA dehydrogenase (3-oxohexacosyl-CoA), peroxisomal (HACD10p_no_2_fwd)
   NAD+ + (S)-3-Hydroxyhexacosyl-CoA => H+ + NADH + 3-Oxohexacosyl-CoA  (peroxisome)
   Genes: PAS_chr4_0988

9763. 3-hydroxyacyl-CoA dehydrogenase (3-oxohexacosyl-CoA), peroxisomal (HACD10p_no_2_rvs)
   H+ + NADH + 3-Oxohexacosyl-CoA => NAD+ + (S)-3-Hydroxyhexacosyl-CoA  (peroxisome)
   Genes: PAS_chr4_0988

9764. 3-hydroxyacyl-CoA dehydrogenase (3-oxohexacosyl-CoA), peroxisomal (HACD10p_no_3_fwd)
   NAD+ + (S)-3-Hydroxyhexacosyl-CoA => H+ + NADH + 3-Oxohexacosyl-CoA  (peroxisome)
   Genes: PAS_chr2-1_0776

9765. 3-hydroxyacyl-CoA dehydrogenase (3-oxohexacosyl-CoA), peroxisomal (HACD10p_no_3_rvs)
   H+ + NADH + 3-Oxohexacosyl-CoA => NAD+ + (S)-3-Hydroxyhexacosyl-CoA  (peroxisome)
   Genes: PAS_chr2-1_0776

9766. 1-diphosphoinositol-2,3,4,5,6-pentakisphosphate diphosphohydrolase (PMI23456PH_no_1_fwd)
   H2O + 1-diphosinositol pentakisphosphate => 2 H+ + Phosphate + myo-Inositol hexakisphosphate  (cytoplasm)
   Genes: PAS_chr1-1_0005

9767. 1-diphosphoinositol-2,3,4,5,6-pentakisphosphate synthase (PMI23456PS_no_1_fwd)
   H+ + ATP + myo-Inositol hexakisphosphate => ADP + 1-diphosinositol pentakisphosphate  (cytoplasm)
   Genes: PAS_chr1-1_0005

9768. 1-diphosphoinositol-2,3,4,5,6-pentakisphosphate kinase (1,5-bis(diphospho)inositol-2,3,4,6-tetrakisphosphate forming) (DPMI2346PS1_no_1_fwd)
   ATP + 1-diphosinositol pentakisphosphate => ADP + 1,5-bis(diphospho)-1D-myo-inositol 2,3,4,6-tetrakisphosphate  (cytoplasm)
   Genes: PAS_chr1-1_0005

9769. 1,5-bis(diphospho)inositol-2,3,4,6-tetrakisphosphate hydrolase to 1-diphosphoinositol-2,3,4,5,6-pentakisphosphate (DPMI2346PH1_no_1_fwd)
   H2O + 1,5-bis(diphospho)-1D-myo-inositol 2,3,4,6-tetrakisphosphate => H+ + Phosphate + 1-diphosinositol pentakisphosphate  (cytoplasm)
   Genes: PAS_chr1-1_0005

9770. 1,5-bis(diphospho)inositol-2,3,4,6-tetrakisphosphate hydrolase (5-diphosphoinositol-1,2,3,4,6-pentakisphosphate forming) (DPMI2346PH5_no_1_fwd)
   H2O + 1,5-bis(diphospho)-1D-myo-inositol 2,3,4,6-tetrakisphosphate => H+ + Phosphate + 5-Diphosphoinositol pentakisphosphate  (cytoplasm)
   Genes: PAS_chr1-1_0005

9771. 5-diphosphoinositol-1,2,3,4,6-pentakisphosphate kinase (1,5-bis(diphospho)inositol-2,3,4,6-tetrakisphosphate forming) (DPMI2346PS5_no_1_fwd)
   ATP + 5-Diphosphoinositol pentakisphosphate => ADP + 1,5-bis(diphospho)-1D-myo-inositol 2,3,4,6-tetrakisphosphate  (cytoplasm)
   Genes: PAS_chr1-1_0005

9772. 5-diphosphoinositol-1,2,3,4,6-pentakisphosphate kinase (3,5-bis(diphospho)inositol-1,2,4,6-tetrakisphosphate forming) (DPMI1246PS5_no_1_fwd)
   ATP + 5-Diphosphoinositol pentakisphosphate => ADP + 3,5-bisdiphosphoinositol-1D-myo-inositol 2,3,4,6-tetrakisphosphate  (cytoplasm)
   Genes: PAS_chr1-1_0005

9773. 3,5-bis(diphospho)inositol-1,2,4,6-tetrakisphosphate hydrolase (3-diphosphoinositol-1,2,4,5,6-pentakisphosphate forming) (DPMI1246PH3_no_1_fwd)
   H2O + 3,5-bisdiphosphoinositol-1D-myo-inositol 2,3,4,6-tetrakisphosphate => H+ + Phosphate + 5-diphospho-1D-myo-inositol pentakisphosphate  (cytoplasm)
   Genes: PAS_chr1-1_0005

9774. 3-diphosphoinositol-2,3,4,5,6-pentakisphosphate diphosphohydrolase (PMI12456PH_no_1_fwd)
   H2O + 5-diphospho-1D-myo-inositol pentakisphosphate => 2 H+ + Phosphate + myo-Inositol hexakisphosphate  (cytoplasm)
   Genes: PAS_chr1-1_0005

9775. 3-diphosphoinositol-2,3,4,5,6-pentakisphosphate synthase (PMI12456PS_no_1_fwd)
   H+ + ATP + myo-Inositol hexakisphosphate => ADP + 5-diphospho-1D-myo-inositol pentakisphosphate  (cytoplasm)
   Genes: PAS_chr1-1_0005

9776. 3-diphosphoinositol-1,2,4,5,6-pentakisphosphate kinase (3,5-bis(diphospho)inositol-1,2,4,6-tetrakisphosphate forming) (DPMI1246PS3_no_1_fwd)
   ATP + 5-diphospho-1D-myo-inositol pentakisphosphate => ADP + 3,5-bisdiphosphoinositol-1D-myo-inositol 2,3,4,6-tetrakisphosphate  (cytoplasm)
   Genes: PAS_chr1-1_0005

9777. 3,5-bis(diphospho)inositol-1,2,4,6-tetrakisphosphate hydrolase (5-diphosphoinositol-1,2,3,4,6-pentakisphosphate forming) (DPMI1246PH5_no_1_fwd)
   H2O + 3,5-bisdiphosphoinositol-1D-myo-inositol 2,3,4,6-tetrakisphosphate => H+ + Phosphate + 5-Diphosphoinositol pentakisphosphate  (cytoplasm)
   Genes: PAS_chr1-1_0005

9778. 5-diphosphoinositol-1,2,3,4,6-pentakisphosphate diphosphohydrolase (PMI12346PH_no_1_fwd)
   H2O + 5-Diphosphoinositol pentakisphosphate => 2 H+ + Phosphate + myo-Inositol hexakisphosphate  (cytoplasm)
   Genes: PAS_chr3_0281

9779. 5-diphosphoinositol-1,2,3,4,6-pentakisphosphate synthase (PMI12346PS_no_1_fwd)
   H+ + ATP + myo-Inositol hexakisphosphate => ADP + 5-Diphosphoinositol pentakisphosphate  (cytoplasm)
   Genes: PAS_chr1-4_0293

9780. adentylate kinase (ITP), mitochondrial (ADK4m_no_1_fwd)
   AMP + ITP => ADP + IDP  (mitochondrion)
   Genes: PAS_chr2-1_0111

9781. adentylate kinase (ITP), mitochondrial (ADK4m_no_1_rvs)
   ADP + IDP => AMP + ITP  (mitochondrion)
   Genes: PAS_chr2-1_0111

9782. L-allo-threonine dehydrogenase (ATHRDHr_no_1_fwd)
   NADP + L-Allo-threonine => H+ + NADPH + L-2-Amino-3-oxobutanoate  (cytoplasm)
   Genes: PAS_chr3_0349

9783. L-allo-threonine dehydrogenase (ATHRDHr_no_1_rvs)
   H+ + NADPH + L-2-Amino-3-oxobutanoate => NADP + L-Allo-threonine  (cytoplasm)
   Genes: PAS_chr3_0349

9784. L-allo-Threonine Aldolase (THRA2i_no_1_fwd)
   L-Allo-threonine => Glycine + Acetaldehyde  (cytoplasm)
   Genes: PAS_chr4_0112

9785. dihydrofolate reductase, mitochondrial (DHFRim_no_1_fwd)
   H+ + NADPH + 7,8-Dihydrofolate => NADP + Tetrahydrofolate  (mitochondrion)
   Genes: PAS_chr1-4_0697

9786. Itaconate--CoA ligase (ADP-forming), mitochondrial (ITCOALm_no_1_fwd)
   ATP + CoA + Itaconate => Phosphate + ADP + Itaconyl-CoA  (mitochondrion)
   Genes: PAS_chr2-2_0407 and PAS_chr3_0831

9787. Itaconate--CoA ligase (ADP-forming), mitochondrial (ITCOALm_no_1_rvs)
   Phosphate + ADP + Itaconyl-CoA => ATP + CoA + Itaconate  (mitochondrion)
   Genes: PAS_chr2-2_0407 and PAS_chr3_0831

9788. diphosphoinositol-1,3,4,6-tetrakisphosphate diphosphohydrolase (PMI1346PH_no_1_fwd)
   H2O + Diphosphoinositol tetrakisphosphate => H+ + Phosphate + 1D-myo-Inositol 1,3,4,5,6-pentakisphosphate  (cytoplasm)
   Genes: PAS_chr3_0281

9789. diphosphoinositol-1,3,4,6-tetrakisphosphate synthase (PMI1346PS_no_1_fwd)
   ATP + 1D-myo-Inositol 1,3,4,5,6-pentakisphosphate => ADP + Diphosphoinositol tetrakisphosphate  (cytoplasm)
   Genes: PAS_chr1-4_0293

9790. purine-nucleoside phosphorylase (Adenosine), mitochondrial (PUNP1m_no_1_fwd)
   Phosphate + Adenosine => Adenine + alpha-D-Ribose 1-phosphate  (mitochondrion)
   Genes: PAS_chr1-1_0132

9791. purine-nucleoside phosphorylase (Adenosine), mitochondrial (PUNP1m_no_1_rvs)
   Adenine + alpha-D-Ribose 1-phosphate => Phosphate + Adenosine  (mitochondrion)
   Genes: PAS_chr1-1_0132

9792. purine-nucleoside phosphorylase (Guanosine), mitochondrial (PUNP3m_no_1_rvs)
   alpha-D-Ribose 1-phosphate + Guanine => Phosphate + Guanosine  (mitochondrion)
   Genes: PAS_chr1-1_0132

9793. purine-nucleoside phosphorylase (Guanosine), mitochondrial (PUNP3m_no_1_fwd)
   Phosphate + Guanosine => alpha-D-Ribose 1-phosphate + Guanine  (mitochondrion)
   Genes: PAS_chr1-1_0132

9794. thioredoxin reductase (NADPH) (TRDRm_no_1_fwd)
   H+ + NADPH + Oxidized thioredoxin => NADP + Reduced thioredoxin  (mitochondrion)
   Genes: PAS_chr2-2_0480

9795. hydrogen peroxide reductase (thioredoxin), mitochondrial (THIORDXm_no_1_fwd)
   H2O2 + Reduced thioredoxin => 2 H2O + Oxidized thioredoxin  (mitochondrion)
   Genes: PAS_chr4_0284

9796. thioredoxin reductase (NADPH) (TRDRm_no_2_fwd)
   H+ + NADPH + Oxidized thioredoxin => NADP + Reduced thioredoxin  (mitochondrion)
   Genes: PAS_chr4_0284

9797. hydrogen peroxide reductase (thioredoxin), mitochondrial (THIORDXm_no_2_fwd)
   H2O2 + Reduced thioredoxin => 2 H2O + Oxidized thioredoxin  (mitochondrion)
   Genes: PAS_chr3_0906

9798. hydrogen peroxide reductase (thioredoxin), mitochondrial (THIORDXm_no_1_rvs)
   2 H2O + Oxidized thioredoxin => H2O2 + Reduced thioredoxin  (mitochondrion)
   Genes: PAS_chr4_0284

9799. hydrogen peroxide reductase (thioredoxin), mitochondrial (THIORDXm_no_2_rvs)
   2 H2O + Oxidized thioredoxin => H2O2 + Reduced thioredoxin  (mitochondrion)
   Genes: PAS_chr3_0906

9800. CDP-Diacylglycerol synthetase, yeast-specific, mitochondrial (DASYNm_PP_no_1_fwd)
   H+ + CTP + Phosphatidate, yeast-specific => Diphosphate + CDP-diacylglycerol  (mitochondrion)
   Genes: PAS_chr2-2_0044

9801. CDP-Diacylglycerol synthetase, yeast-specific, mitochondrial (DASYNm_PP_no_1_rvs)
   Diphosphate + CDP-diacylglycerol => H+ + CTP + Phosphatidate, yeast-specific  (mitochondrion)
   Genes: PAS_chr2-2_0044

9802. CDP-diacylglycerol--serine O-phosphatidyltransferae, yeast-specific, mitochondrial (CDPDGPm_PP_no_1_fwd)
   Glycerol 3-phosphate + CDP-diacylglycerol => H+ + CMP + Phosphatidylglycerophosphate, yeast-specific  (mitochondrion)
   Genes: PAS_chr1-3_0238

9803. CDP-diacylglycerol--serine O-phosphatidyltransferae, yeast-specific, mitochondrial (CDPDGPm_PP_no_1_rvs)
   H+ + CMP + Phosphatidylglycerophosphate, yeast-specific => Glycerol 3-phosphate + CDP-diacylglycerol  (mitochondrion)
   Genes: PAS_chr1-3_0238

9804. glycerol-3-phosphate dehydrogenase (FAD), mitochondrial (G3PDm_no_1_fwd)
   FAD + Glycerol 3-phosphate => FADH2 + Dihydroxyacetone phosphate  (mitochondrion)
   Genes: PAS_chr3_0579

9805. glycerol-3-phosphate dehydrogenase (NAD), mitochondrial (G3PD1irm_no_1_fwd)
   H+ + NADH + Dihydroxyacetone phosphate => NAD+ + Glycerol 3-phosphate  (mitochondrion)
   Genes: PAS_chr2-2_0111

9806. hydrogen peroxide reductase (thioredoxin), peroxisomal (THIORDXp_no_1_fwd)
   H2O2 + Reduced thioredoxin => 2 H2O + Oxidized thioredoxin  (peroxisome)
   Genes: PAS_chr4_0284

9807. hydrogen peroxide reductase (thioredoxin), peroxisomal (THIORDXp_no_1_rvs)
   2 H2O + Oxidized thioredoxin => H2O2 + Reduced thioredoxin  (peroxisome)
   Genes: PAS_chr4_0284

9808. hydrogen peroxide reductase (thioredoxin), peroxisomal (THIORDXp_no_2_fwd)
   H2O2 + Reduced thioredoxin => 2 H2O + Oxidized thioredoxin  (peroxisome)
   Genes: PAS_chr1-4_0659

9809. hydrogen peroxide reductase (thioredoxin), peroxisomal (THIORDXp_no_2_rvs)
   2 H2O + Oxidized thioredoxin => H2O2 + Reduced thioredoxin  (peroxisome)
   Genes: PAS_chr1-4_0659

9810. Electron transfer flavoprotein-ubiquinone oxidoreductase (ETFQO_no_1_fwd)
   Ubiquinone-6 + Reduced electron-transferring flavoprotein => Ubiquinol-6 + Electron-transferring flavoprotein  (mitochondrion)
   Genes: PAS_chr1-4_0058

9811. Electron transfer flavoprotein-ubiquinone oxidoreductase (ETFQO_no_1_rvs)
   Ubiquinol-6 + Electron-transferring flavoprotein => Ubiquinone-6 + Reduced electron-transferring flavoprotein  (mitochondrion)
   Genes: PAS_chr1-4_0058

9812. Phosphatidylinositol glycan (H6MTg_no_1_fwd)
   Dolichyl phosphate D-mannose + G00149 => H+ + Dolichyl phosphate + G00140  (Golgi)
   Genes: PAS_chr2-2_0125

9813. Phosphatidylinositol glycan (H6MTg_no_1_rvs)
   H+ + Dolichyl phosphate + G00140 => Dolichyl phosphate D-mannose + G00149  (Golgi)
   Genes: PAS_chr2-2_0125

9814. nitric oxide dioxygenase (NODOx_no_1_fwd)
   2 Oxygen + NADH + 2 Nitric oxide => H+ + NAD+ + 2 Nitrate  (cytoplasm)
   Genes: PAS_chr1-4_0188

9815. nitric oxide dioxygenase (NODOx_no_1_rvs)
   H+ + NAD+ + 2 Nitrate => 2 Oxygen + NADH + 2 Nitric oxide  (cytoplasm)
   Genes: PAS_chr1-4_0188

9816. oxalosuccinate carboxy-lyase (2-oxoglutarate-forming) (OSUCCCL_no_1_fwd)
   H+ + Oxalosuccinate => CO2 + 2-Oxoglutarate  (cytoplasm)
   Genes: PAS_chr2-1_0580 and PAS_chr1-1_0233

9817. 5,6,7,8-Tetrahydrofolate:NADP+ oxidoreductase (FOLR_no_1_fwd)
   2 H+ + 2 NADPH + Folate => 2 NADP + Tetrahydrofolate  (mitochondrion)
   Genes: PAS_chr1-4_0697

9818. dihydoorotic acid dehydrogenase (DHORDm_no_1_fwd)
   Oxygen + (S)-Dihydroorotate => H2O2 + Orotate  (mitochondrion)
   Genes: PAS_chr2-2_0021

9819. dihydoorotic acid dehydrogenase (DHORDm_no_1_rvs)
   H2O2 + Orotate => Oxygen + (S)-Dihydroorotate  (mitochondrion)
   Genes: PAS_chr2-2_0021

9820. Isocitrate:NADP+ oxidoreductase (ICDOXSUC_no_1_fwd)
   NADP + Isocitrate => H+ + NADPH + Oxalosuccinate  (cytoplasm)
   Genes: PAS_chr2-1_0580 and PAS_chr1-1_0233

9821. folate reductase (FOLR2m_no_1_fwd)
   NADP + 7,8-Dihydrofolate => H+ + NADPH + Folate  (mitochondrion)
   Genes: PAS_chr1-4_0697

9822. folate reductase (FOLR2m_no_1_rvs)
   H+ + NADPH + Folate => NADP + 7,8-Dihydrofolate  (mitochondrion)
   Genes: PAS_chr1-4_0697

9823. 3-Oxo-5alpha-steroid:(acceptor) delta4-oxidoreductase (3OASTO_no_1_fwd)
   NAD+ + 3-Oxo-5alpha-steroid => H+ + NADH + 3-Oxo-delta4-steroid  (cytoplasm)
   Genes: PAS_chr1-4_0673

9824. 3-Oxo-5alpha-steroid:(acceptor) delta4-oxidoreductase (3OASTO_no_1_rvs)
   H+ + NADH + 3-Oxo-delta4-steroid => NAD+ + 3-Oxo-5alpha-steroid  (cytoplasm)
   Genes: PAS_chr1-4_0673

9825. tRNA-uridine uracilmutase (RNAUUM_no_1_fwd)
   tRNA => tRNAP  (mitochondrion)
   Genes: PAS_chr2-1_0777

9826. tRNA-uridine uracilmutase (RNAUUM_no_1_rvs)
   tRNAP => tRNA  (mitochondrion)
   Genes: PAS_chr2-1_0777

9827. tRNA-uridine uracilmutase (RNAUUM_no_2_fwd)
   tRNA => tRNAP  (mitochondrion)
   Genes: PAS_chr4_0178

9828. tRNA-uridine uracilmutase (RNAUUM_no_2_rvs)
   tRNAP => tRNA  (mitochondrion)
   Genes: PAS_chr4_0178

9829. tRNA-uridine uracilmutase (RNAUUM_no_3_fwd)
   tRNA => tRNAP  (mitochondrion)
   Genes: PAS_chr2-1_0090

9830. tRNA-uridine uracilmutase (RNAUUM_no_3_rvs)
   tRNAP => tRNA  (mitochondrion)
   Genes: PAS_chr2-1_0090

9831. tRNA-uridine uracilmutase (TRNAPSURI_no_1_fwd)
   tRNA uridine => tRNA pseudouridine  (cytoplasm)
   Genes: PAS_chr1-4_0212

9832. tRNA-uridine uracilmutase (TRNAPSURI_no_1_rvs)
   tRNA pseudouridine => tRNA uridine  (cytoplasm)
   Genes: PAS_chr1-4_0212

9833. tRNA-uridine uracilmutase (TRNAPSURI_no_2_fwd)
   tRNA uridine => tRNA pseudouridine  (cytoplasm)
   Genes: PAS_chr1-3_0271

9834. tRNA-uridine uracilmutase (TRNAPSURI_no_2_rvs)
   tRNA pseudouridine => tRNA uridine  (cytoplasm)
   Genes: PAS_chr1-3_0271

9835. tRNA-uridine uracilmutase (TRNAPSURI_no_3_fwd)
   tRNA uridine => tRNA pseudouridine  (cytoplasm)
   Genes: PAS_chr2-1_0067

9836. tRNA-uridine uracilmutase (TRNAPSURI_no_3_rvs)
   tRNA pseudouridine => tRNA uridine  (cytoplasm)
   Genes: PAS_chr2-1_0067

9837. tRNA-uridine uracilmutase (TRNAPSURI_no_4_fwd)
   tRNA uridine => tRNA pseudouridine  (cytoplasm)
   Genes: PAS_chr2-2_0149